Pathway: Mismatch repair - Flavobacterium psychrophilum 950106-1/1
KEGG pathway fpq03430
Organism: Flavobacterium psychrophilum 950106-1/1 (Prokaryotes > Bacteria > Bacteroidota > Flavobacterium)
Projected from a reference pathway through KEGG orthologs, so not all of it need apply to this organism.
Class: Genetic Information Processing > Replication and repair

Genes
* IB65_01850: DNA mismatch repair protein MutS [K03555]
* IB65_04815: DNA mismatch repair protein MutS [K07456]
* IB65_05345: DNA mismatch repair protein MutL [K03572]
* IB65_07745: DNA/RNA helicase [K03657; EC 5.6.2.4]
* IB65_03975: ATP-dependent DNA helicase [K03657; EC 5.6.2.4]
* IB65_04015: recombinase RecJ [K07462; EC 3.1.-.-]
* IB65_00345: single-stranded DNA-binding protein [K03111]
* IB65_08265: single-stranded DNA-binding protein [K03111]
* IB65_01575: DNA polymerase III subunit alpha [K02337; EC 2.7.7.7]
* IB65_05065: DNA polymerase III subunit beta [K02338; EC 2.7.7.7]
* IB65_04445: DNA polymerase III subunits gamma and tau [K02343; EC 2.7.7.7]
* IB65_04890: DNA polymerase III subunit delta [K02340; EC 2.7.7.7]
* IB65_12700: DNA polymerase III subunit delta' [K02341; EC 2.7.7.7]
* IB65_04335: exonuclease [K02342; EC 2.7.7.7]
* IB65_05600: DNA polymerase III subunit epsilon [K02342; EC 2.7.7.7]
* IB65_06810: DNA polymerase III subunit epsilon [K02342; EC 2.7.7.7]
* IB65_09585: exonuclease [K02342; EC 2.7.7.7]
* IB65_09220: DNA ligase [K01972; EC 6.5.1.2]
